De Novo Triacylglycerol Biosynthesis TG(a-21:0/14:0/i-14:0) (SMP0103111, PW104151)

Organism: Mus musculus
Category: Metabolic

Summary
A triglyceride (TG, triacylglycerol, TAG, or triacylglyceride) is an ester derived from glycerol and three fatty acids. Triglycerides are the main constituents of body fat in humans and other animals, as well as vegetable fat. They are also present in the blood to enable the bidirectional transference of adipose fat and blood glucose from the liver, and are a major component of human skin oils (Wikipedia). De novo biosynthesis of triglycerides is also known as the phosphatidic acid pathway, and it is mainly associated with the liver and adipose tissue. All membrane-localized enzymes are coloured dark green in the image. First, dihydroxyacetone phosphate (or glycerone phosphate) from glycolysis is used by the cytosolic enzyme glycerol-3-phosphate dehydrogenase [NAD(+)] to synthesize sn-glycerol 3-phosphate. Second, the mitochondrial outer membrane enzyme glycerol-3-phosphate acyltransferase esterifies an acyl-group to the sn-1 position of sn-glycerol 3-phosphate to form 1-acyl-sn-glycerol 3-phosphate (lysophosphatidic acid or LPA). The next three steps are localized to the endoplasmic reticulum membrane. The enzyme 1-acyl-sn-glycerol-3-phosphate acyltransferase converts LPA into phosphatidic acid (1,2-diacyl-sn-glycerol 3-phosphate) by esterifying an acyl-group to the sn-2 position of the glycerol backbone. Next, magnesium-dependent phosphatidate phosphatase catalyzes the conversion of phosphatidic acid into diacylglycerol. Last, the enzyme diacylglycerol O-acyltransferase synthesizes triacylglycerol from diacylglycerol and a fatty acyl-CoA.

Proteins
Diacylglycerol O-acyltransferase 1 (Dgat1, Q9Z2A7); Glycerol-3-phosphate acyltransferase 1, mitochondrial (Gpam, Q61586); Phosphatidate phosphatase LPIN1 (Lpin1, Q91ZP3); 1-acyl-sn-glycerol-3-phosphate acyltransferase beta (Agpat2, Q8K3K7); Glycerol-3-phosphate dehydrogenase [NAD(+)], cytoplasmic (Gpd1, P13707)

Metabolites
Anteisoheneicosanoyl-CoA; Coenzyme A; DG(a-21:0/14:0/0:0); Dihydroxyacetone phosphate; Glycerol 3-phosphate; Hydrogen Ion; Isotetradecanoyl-CoA; LPA(a-21:0/0:0); NAD; NADH; PA(a-21:0/14:0); Phosphate; TG(a-21:0/14:0/i-14:0); Tetradecanoyl-CoA; Water

Reactions
1. NADH + Dihydroxyacetone phosphate + Hydrogen Ion => NAD + Glycerol 3-phosphate; catalysed by Glycerol-3-phosphate dehydrogenase [NAD(+)], cytoplasmic (Gpd1)
2. Anteisoheneicosanoyl-CoA + Glycerol 3-phosphate => Coenzyme A + LPA(a-21:0/0:0); catalysed by Glycerol-3-phosphate acyltransferase 1, mitochondrial (Gpam)
3. Transport: LPA(a-21:0/0:0) [Mitochondrial Outer Membrane] => LPA(a-21:0/0:0) [Endoplasmic Reticulum Membrane]
4. LPA(a-21:0/0:0) + Tetradecanoyl-CoA => Coenzyme A + PA(a-21:0/14:0); catalysed by 1-acyl-sn-glycerol-3-phosphate acyltransferase beta (Agpat2)
5. Water + PA(a-21:0/14:0) => DG(a-21:0/14:0/0:0) + Phosphate; catalysed by Phosphatidate phosphatase LPIN1 (Lpin1)
6. DG(a-21:0/14:0/0:0) + Isotetradecanoyl-CoA => Coenzyme A + TG(a-21:0/14:0/i-14:0); catalysed by Diacylglycerol O-acyltransferase 1 (Dgat1)

Linked pathways
Glycolysis via Dihydroxyacetone phosphate